AGORA2 Escherichia coli UTI89 UPEC, a genome-scale metabolic model of Escherichia coli UTI89 UPEC: subsystems with one or two reactions

1. 3-oxoadipyl-CoA thiolase, EC 2.3.1.174
   CoA + 3-Oxoadipyl-CoA -> Acetyl-CoA + Succinyl-CoA  (cytosol)
Subsystem: Benzoate degradation

1. 4-Nitrophenyl phosphate phosphohydrolase, EC 3.1.3.1, 3.1.3.2, 3.1.3.41
   4-nitrophenyl phosphate(2-) + H2O -> H+ + phosphate + 4-Hydroxynitrobenzene, p-Nitrophenol  (cytosol)
   Genes: 364106.8.peg.509
Subsystem: Aminobenzoate degradation

1. 6-phospho-3-hexuloisomerase, EC 5.3.1.27
   D-arabino-6-Phospho-hex-3-ulose <-> D-Fructose 6-phosphate  (cytosol)
   Genes: 364106.8.peg.4288
Subsystem: Methane metabolism

1. isochorismatase, EC 3.3.2.1
   H2O + Isochorismate -> 2,3-Dihydro-2,3-dihydroxybenzoate + Pyruvate  (cytosol)
   Genes: 364106.8.peg.4299 or 364106.8.peg.701
2. 2,3-dihydro-2,3-dihydroxybenzoate dehydrogenase, EC 1.3.1.28
   2,3-Dihydro-2,3-dihydroxybenzoate + NAD+ <-> 2,3-Dihydroxybenzoate + H+ + NADH  (cytosol)
   Genes: 364106.8.peg.702
Subsystem: Biosynthesis of siderophore group nonribosomal peptides

1. Glucose-1-Phosphate Thymidylyltransferase, EC 2.7.7.24
   dTTP + D-Glucose 1-phosphate + H+ -> dTDP-glucose(2-) + Diphosphate  (cytosol)
   Genes: 364106.8.peg.2269 or 364106.8.peg.2338 or 364106.8.peg.4240 or 364106.8.peg.489
2. DTDPglucose 4, 6-Dehydratase, EC 4.2.1.46
   dTDP-glucose(2-) -> dTDP-4-dehydro-6-deoxy-alpha-D-glucose(2-) + H2O  (cytosol)
   Genes: 364106.8.peg.2340 or 364106.8.peg.4239
Subsystem: Nucleotide sugar metabolism

1. B-galactosidase (Lactulose)
   H2O + Lactulose -> D-Fructose + D-Galactose  (cytosol)
   Genes: 364106.8.3480_12.peg or 364106.8.482_12.peg
Subsystem: Heparan sulfate degradation

1. glutamyl-tRNA reductase, EC 1.2.1.70
   L-Glutamyl-tRNA(Glu) + H+ + NADPH -> L-Glutamate 1-semialdehyde + NADP+ + tRNA (Glu)  (cytosol)
   Genes: 364106.8.peg.1458
2. Glutamyl-tRNA synthetase, EC 6.1.1.17
   ATP + L-glutamate + tRNA (Glu) -> AMP + L-Glutamyl-tRNA(Glu) + Diphosphate  (cytosol)
   Genes: 364106.8.peg.2741
Subsystem: tRNA Charging

1. Carboxylic Acid Dissociation, EC 4.2.1.1
   CO2 + H2O <-> H+ + Bicarbonate  (cytosol)
   Genes: 364106.8.peg.267
Subsystem: Miscellaneous

1. Indole-3-pyruvate decarboxylase, EC 4.1.1.43, 4.1.1.74
   H+ + Indolepyruvate <-> CO2 + indol-3-ylacetaldehyde  (cytosol)
Subsystem: Transport, extracellular

1. Isopentenyl-Diphosphate D-Isomerase, EC 5.3.3.2
   Isopentenyl diphosphate <-> Dimethylallyl diphosphate  (cytosol)
   Genes: 364106.8.peg.3246
Subsystem: Squalene and cholesterol synthesis

1. Inorganic Diphosphatase, EC 3.6.1.1
   H2O + Diphosphate -> H+ + 2 phosphate  (cytosol)
   Genes: 364106.8.peg.4705
Subsystem: Oxidative phosphorylation

1. RE1944, EC 2.3.1.65
   ATP + Lipoate <-> lipoyl-AMP(1-) + Diphosphate  (cytosol)
   Genes: 364106.8.peg.5022 and 364106.8.peg.5023
Subsystem: Lipoate metabolism

1. Selenophosphate Synthase, EC 2.7.9.3
   ATP + H2O + Selenide -> AMP + phosphate + Selenophosphate  (cytosol)
   Genes: 364106.8.peg.2000
Subsystem: Selenoamino acid metabolism

1. Acetyl-CoA:acetoacetyl-CoA transferase, alpha subunit (EC 2.8.3.8), EC 2.8.3.-
   Naphthyl-2-methyl-succinic acid + Succinyl-CoA <-> Naphthyl-2-methyl-succinyl-CoA + Succinate  (cytosol)
   Genes: (364106.8.peg.1929 and 364106.8.peg.2530 and 364106.8.peg.2531) or (364106.8.peg.2531 and 364106.8.peg.4684)
Subsystem: Naphthalene degradation